Sulfur metabolism in Rubrobacter radiotolerans
Subsystem of KBase model GCF_000661895.1, a genome-scale metabolic model of Rubrobacter radiotolerans. It holds 3 reactions and 1 gene.
The model file names no subsystems; reactions are grouped by the subsystem or pathway that their identifiers have in BiGG, VMH, KEGG or MetaCyc, so a group may be only a fragment of its pathway.

reaction | equation | compartment | EC | gene rule | PMID
rxn05256_c0: AMP,sulfite:thioredoxin-disulfide oxidoreductase(adenosine-5'-phosphosulfate-forming) | APS + trdrd => AMP + H+ + Sulfite + trdox | cytosol | 1.8.4.10 | RRADSPS_RS04335 | -
rxn00623_c0: hydrogen-sulfide:NADP+ oxidoreductase | 3 NADPH + 3 H+ + Sulfite => 3 H2O + 3 NADP + H2S | cytosol | 1.8.1.2, 1.8.2.2 | - | -
rxn05239_c0: adenosine 3',5'-bisphosphate,sulfite:oxidized-thioredoxin oxidoreductase (3'-phosphoadenosine-5'-phosphosulfate -forming) | 3-phosphoadenylylsulfate + trdrd => Adenosine 3-5-bisphosphate + H+ + Sulfite + trdox | cytosol | 1.8.4.8 | RRADSPS_RS04335 | -